One subsystem of AGORA2 Enterococcus faecalis HH22, a genome-scale metabolic model of Enterococcus faecalis HH22, version 2.01: 17 reactions and 23 genes.

reaction | equation | compartment | EC | gene rule | PMID
acetaldehyde dehydrogenase (acetylating) | Acetaldehyde + CoA + NAD+ ⇌ Acetyl-CoA + H+ + NADH | cytosol | 1.2.1.10 | UKU_RS14045 or UKU_RS10435 | -
Acetyl-CoA:carbon-dioxide ligase (ADP-forming) | Acetyl-CoA + Carboxybiotin-carboxyl-carrier protein → Holocarboxylase (biotin covalent bound to Lys residue of apoC) + Malonyl-CoA | cytosol | 6.4.1.2 | UKU_RS18980 and UKU_RS18985 | -
Pyruvate-flavodoxin oxidoreductase (EC 1.2.7.-) | Acetyl-CoA + CO2 + Reduced ferredoxin ⇌ CoA + Oxidized ferredoxin + H+ + Pyruvate | cytosol | 1.2.7.1 | UKU_RS17780 or UKU_RS16290 | -
pyruvate formate lyase | CoA + Pyruvate → Acetyl-CoA + Formate | cytosol | 2.3.1.54 | UKU_RS13990 or UKU_RS13985 | -
phosphotransacetylase | Acetyl-CoA + phosphate ⇌ Acetyl phosphate + CoA | cytosol | 2.3.1.8 | UKU_RS10680 | -
acetate kinase | Acetate + ATP ⇌ Acetyl phosphate + ADP | cytosol | 2.7.2.1 | UKU_RS15720 | -
alcohol dehydrogenase (glycerol) | D-Glyceraldehyde + H+ + NADH ⇌ Glycerol + NAD+ | cytosol | 1.1.1.1 | UKU_RS14090 or UKU_RS10435 or UKU_RS14985 | -
alcohol dehydrogenase (butanol) | butanol + NAD+ ⇌ Butanal + H+ + NADH | cytosol | 1.1.1.- | unknown gene and UKU_RS04790 | -
Dihydroxyacetone phosphotransferase | glycerone + Phosphoenolpyruvate → Dihydroxyacetone phosphate + Pyruvate | cytosol | 2.7.1.121 | UKU_RS12750 or UKU_RS12750 or UKU_RS12760 or UKU_RS12755 | -
Methylglyoxal Synthase | Dihydroxyacetone phosphate → methylglyoxal + phosphate | cytosol | 4.2.3.3 | UKU_RS10630 | -
Lactoylglutathione Lyase | Reduced glutathione + methylglyoxal → (R)-S-lactoylglutathionate(1-) | cytosol | 4.4.1.5 | UKU_RS11675 | -
Hydroxyacylglutathione Hydrolase | H2O + (R)-S-lactoylglutathionate(1-) → Reduced glutathione + H+ + D-lactate | cytosol | 3.1.2.6 | UKU_RS17330 | -
Lactaldehyde Dehydrogenase | H2O + (S)-lactaldehyde + NAD+ → 2 H+ + L-lactate + NADH | cytosol | 1.2.1.22 | UKU_RS05070 | -
L-Lactate dehydrogenase, irreversible | 2 Ferricytochrome c + L-lactate → 2 Ferrocytochrome C + 2 H+ + Pyruvate | cytosol | - | UKU_RS05075 or UKU_RS09220 | -
L-Lactate dehydrogenase (ubiquinone) | L-lactate + Ubiquinone-8 → Pyruvate + Ubiquinol-8 | cytosol | 1.1.2.3 | UKU_RS05075 or UKU_RS09220 | -
L-Lactate dehydrogenase (menaquinone) | L-lactate + Menaquinone 8 → Menaquinol 8 + Pyruvate | cytosol | 1.1.2.3 | UKU_RS09220 or UKU_RS05075 | -
Malic Enzyme (NADP) | L-malate + NADP+ → CO2 + NADPH + Pyruvate | cytosol | 1.1.1.40 | UKU_RS12000 | -

Subsystem: Pyruvate metabolism